Pathway: Biosynthesis of secondary metabolites - Aminithiophilus ramosus (part 2 of 2)
KEGG pathway aram01110
Organism: Aminithiophilus ramosus (Prokaryotes > Bacteria > Synergistota > Aminithiophilus)
Projected from a reference pathway through KEGG orthologs, so not all of it need apply to this organism.

## Further reactions
- Indoleglycerol phosphate <=> Indole. Indoleglycerol phosphate <=> Indole + D-Glyceraldehyde 3-phosphate (R02340, EC 4.2.1.20). Catalysed by tryptophan synthase alpha chain: trpA; tryptophan synthase beta chain: trpB.
- L-Methionine <=> S-Adenosyl-L-methionine. Orthophosphate + Diphosphate + S-Adenosyl-L-methionine <=> ATP + L-Methionine + H2O (R00177, EC 2.5.1.6). Catalysed by S-adenosylmethionine synthetase: metK (KAR29_08890), metK (KAR29_11930).
- Citrate <=> cis-Aconitate. Citrate <=> cis-Aconitate + H2O (R01325, EC 4.2.1.3). Catalysed by aconitate hydratase: KAR29_04080, KAR29_12165.
- cis-Aconitate <=> Isocitrate. Isocitrate <=> cis-Aconitate + H2O (R01900, EC 4.2.1.3). Catalysed by aconitate hydratase: KAR29_04080, KAR29_12165.
- Chorismate <=> Prephenate (R01715, EC 5.4.99.5). Catalysed by chorismate mutase / prephenate dehydratase: pheA (KAR29_10725).
- Prephenate <=> Phenylpyruvate. Prephenate <=> Phenylpyruvate + H2O + CO2 (R01373, EC 4.2.1.51). Catalysed by chorismate mutase / prephenate dehydratase: pheA.
- Phenylpyruvate <=> L-Phenylalanine. L-Phenylalanine + 2-Oxoglutarate <=> Phenylpyruvate + L-Glutamate (R00694, EC 2.6.1.1, 2.6.1.9). Catalysed by aspartate aminotransferase: KAR29_11830; histidinol-phosphate aminotransferase: KAR29_02915, hisC.
- dTDP-3-amino-3,6-dideoxy-D-glucose <=> dTDP-D-mycaminose. dTDP-3-amino-3,6-dideoxy-D-glucose + 2 S-Adenosyl-L-methionine <=> dTDP-D-mycaminose + 2 S-Adenosyl-L-homocysteine + 2 H+ (R06439, EC 2.1.1.235). Catalysed by dTDP-3-amino-3,6-dideoxy-alpha-D-glucopyranose N,N-dimethyltransferase: KAR29_01360.
- L-Ornithine <=> D-Ornithine (R00672, EC 5.1.1.12). Catalysed by ornithine racemase: KAR29_07780.
- L-Arogenate <=> L-Phenylalanine. L-Arogenate <=> L-Phenylalanine + H2O + CO2 (R00691, EC 4.2.1.51). Catalysed by chorismate mutase / prephenate dehydratase: pheA.
- trans,trans-Farnesyl diphosphate <=> di-trans,poly-cis-Undecaprenyl diphosphate. trans,trans-Farnesyl diphosphate + 8 Isopentenyl diphosphate <=> di-trans,poly-cis-Undecaprenyl diphosphate + 8 Diphosphate (R06447, EC 2.5.1.31). Catalysed by undecaprenyl diphosphate synthase: uppS (KAR29_06990).
- Acyl-carrier protein + Malonyl-CoA <=> Malonyl-[acyl-carrier protein]. Malonyl-CoA + Acyl-carrier protein <=> CoA + Malonyl-[acyl-carrier protein] (R01626, EC 2.3.1.39). Catalysed by [acyl-carrier-protein] S-malonyltransferase: fabD (KAR29_03110).
- Malonyl-CoA <=> Dodecanoyl-[acyl-carrier protein]. Malonyl-CoA + Acetyl-CoA <=> Dodecanoyl-[acyl-carrier protein] (R11671). Catalysed by 3-oxoacyl-[acyl-carrier protein] reductase: fabG (KAR29_03105); [acyl-carrier-protein] S-malonyltransferase: fabD.
- L-Aspartate <=> Oxaloacetate. L-Aspartate + 2-Oxoglutarate <=> Oxaloacetate + L-Glutamate (R00355, EC 2.6.1.1). Catalysed by aspartate aminotransferase: KAR29_11830.
- Oxaloacetate <=> Phosphoenolpyruvate. ATP + Oxaloacetate <=> ADP + Phosphoenolpyruvate + CO2 (R00341, EC 4.1.1.49). Catalysed by phosphoenolpyruvate carboxykinase (ATP): KAR29_00400.
- Phosphoenolpyruvate + Glycerone <=> Pyruvate + Glycerone phosphate (R01012, EC 2.7.1.121). Catalysed by phosphoenolpyruvate---glycerone phosphotransferase subunit DhaK: dhaK (KAR29_02545).
- Pyruvate <=> Phosphoenolpyruvate. ATP + Pyruvate <=> ADP + Phosphoenolpyruvate (R00200, EC 2.7.1.40). Catalysed by pyruvate kinase: pyk (KAR29_07795).
- Pyruvate <=> Acetyl-CoA. 2 Reduced ferredoxin + Acetyl-CoA + CO2 + 2 H+ <=> 2 Oxidized ferredoxin + Pyruvate + CoA (R01196, EC 1.2.7.1, 1.2.7.11). Catalysed by 2-oxoglutarate/2-oxoacid ferredoxin oxidoreductase subunit alpha: KAR29_04575, KAR29_06570, vorB (KAR29_07435); 2-oxoglutarate/2-oxoacid ferredoxin oxidoreductase subunit beta: KAR29_04570, KAR29_06575, KAR29_07430; pyruvate-ferredoxin/flavodoxin oxidoreductase: nifJ (KAR29_04055), nifJ (KAR29_10210).
- L-Tyrosine <=> 3-(4-Hydroxyphenyl)pyruvate. L-Tyrosine + 2-Oxoglutarate <=> 3-(4-Hydroxyphenyl)pyruvate + L-Glutamate (R00734, EC 2.6.1.1, 2.6.1.9). Catalysed by aspartate aminotransferase: KAR29_11830; histidinol-phosphate aminotransferase: KAR29_02915, hisC.
- Dimethylallyl diphosphate <=> tRNA containing 6-isopentenyladenosine. Dimethylallyl diphosphate + tRNA adenine <=> Diphosphate + tRNA containing 6-isopentenyladenosine (R01122, EC 2.5.1.75). Catalysed by tRNA dimethylallyltransferase: miaA (KAR29_07470).
- Dimethylallyl diphosphate <=> 1-Hydroxy-2-methyl-2-butenyl 4-diphosphate. Dimethylallyl diphosphate + 2 Oxidized ferredoxin + H2O <=> 1-Hydroxy-2-methyl-2-butenyl 4-diphosphate + 2 Reduced ferredoxin + 2 H+ (R08210, EC 1.17.7.4). Catalysed by 4-hydroxy-3-methylbut-2-en-1-yl diphosphate reductase: ispH.
- (R)-2-Hydroxybutane-1,2,4-tricarboxylate <=> (Z)-But-1-ene-1,2,4-tricarboxylate. (R)-2-Hydroxybutane-1,2,4-tricarboxylate <=> (Z)-But-1-ene-1,2,4-tricarboxylate + H2O (R03444, EC 4.2.1.114). Catalysed by methanogen homoaconitase large subunit: KAR29_05985.
- 2-Oxoglutarate <=> Succinyl-CoA. 2 Reduced ferredoxin + Succinyl-CoA + CO2 + 2 H+ <=> 2 Oxidized ferredoxin + 2-Oxoglutarate + CoA (R01197, EC 1.2.7.11, 1.2.7.3). Catalysed by 2-oxoglutarate/2-oxoacid ferredoxin oxidoreductase subunit alpha: KAR29_04575, KAR29_06570, vorB; 2-oxoglutarate/2-oxoacid ferredoxin oxidoreductase subunit beta: KAR29_04570, KAR29_06575, KAR29_07430; 2-oxoglutarate ferredoxin oxidoreductase subunit delta: KAR29_06565, KAR29_07440; 2-oxoglutarate ferredoxin oxidoreductase subunit gamma: KAR29_06580, KAR29_07425.
- L-Glutamate <=> 2-Oxoglutarate. 2 L-Glutamate + NADP+ <=> L-Glutamine + 2-Oxoglutarate + NADPH + H+ (R00114, EC 1.4.1.13). Catalysed by glutamate synthase (NADPH) small chain: gltA (KAR29_08360).
- 3-Phospho-D-glycerate <=> 3-Phospho-D-glyceroyl phosphate. ATP + 3-Phospho-D-glycerate <=> ADP + 3-Phospho-D-glyceroyl phosphate (R01512, EC 2.7.2.3). Catalysed by phosphoglycerate kinase: KAR29_06790.
- 3-Phospho-D-glycerate <=> 3-Phosphonooxypyruvate. 3-Phospho-D-glycerate + NAD+ <=> 3-Phosphonooxypyruvate + NADH + H+ (R01513, EC 1.1.1.95). Catalysed by D-3-phosphoglycerate dehydrogenase / 2-oxoglutarate reductase: KAR29_06250, KAR29_12940.
- L-Serine <=> Pyruvate. L-Serine <=> Pyruvate + Ammonia (R00220, EC 4.3.1.17, 4.3.1.19). Catalysed by L-serine dehydratase: sdaAB (KAR29_02105), sdaAA (KAR29_02110), KAR29_12340; threonine dehydratase: KAR29_00330, KAR29_13060; L-serine/L-threonine ammonia-lyase: KAR29_10765.
- L-Serine <=> O-Phospho-L-serine. O-Phospho-L-serine + H2O <=> L-Serine + Orthophosphate (R00582, EC 3.1.3.3). Catalysed by phosphoserine phosphatase: KAR29_04545, KAR29_06245.
- L-Cystathionine <=> L-Homocysteine. L-Cystathionine + H2O <=> L-Homocysteine + Ammonia + Pyruvate (R01286, EC 4.4.1.13). Catalysed by cysteine-S-conjugate beta-lyase: KAR29_12950.
- L-Homocysteine <=> L-Methionine. 5-Methyltetrahydrofolate + L-Homocysteine <=> Tetrahydrofolate + L-Methionine (R00946, EC 2.1.1.13). Catalysed by 5-methyltetrahydrofolate--homocysteine methyltransferase: KAR29_11800.
- 2-(2'-Methylthio)ethylmalic acid <=> 3-(2'-Methylthio)ethylmalic acid (R08620, EC 4.2.1.170). Catalysed by 3-isopropylmalate/(R)-2-methylmalate dehydratase large subunit: KAR29_04620, KAR29_05975.
- 2-Oxo-5-methylthiopentanoic acid <=> Homomethionine. 2-Oxo-5-methylthiopentanoic acid + L-Amino acid <=> Homomethionine + 2-Oxo acid (R08622, EC 2.6.1.-). Catalysed by branched-chain amino acid aminotransferase: KAR29_01835, KAR29_03830.
- D-Glycerate <=> 2-Phospho-D-glycerate. D-Glycerate + ATP <=> 2-Phospho-D-glycerate + ADP (R08572, EC 2.7.1.165). Catalysed by glycerate 2-kinase: KAR29_12700.
- 2-Phospho-D-glycerate <=> Phosphoenolpyruvate. 2-Phospho-D-glycerate <=> Phosphoenolpyruvate + H2O (R00658, EC 4.2.1.11). Catalysed by enolase 1/2/3: eno (KAR29_09340), eno (KAR29_13680).
- 2-Phospho-D-glycerate <=> 3-Phospho-D-glycerate (R01518, EC 5.4.2.11, 5.4.2.12). Catalysed by 2,3-bisphosphoglycerate-dependent phosphoglycerate mutase: gpmA (KAR29_13520); 2,3-bisphosphoglycerate-independent phosphoglycerate mutase: KAR29_06240.
- Ammonia <=> Carbamoyl phosphate. ATP + Ammonia + HCO3- <=> ADP + Carbamoyl phosphate + H2O (R00150, EC 2.7.2.2). Catalysed by carbamate kinase: arcC (KAR29_03650).
- Ammonia <=> L-Glutamine. L-Glutamine + H2O <=> L-Glutamate + Ammonia (R00256, EC 3.5.1.2, 6.3.5.5). Catalysed by glutaminase: glsA (KAR29_01540); carbamoyl-phosphate synthase large subunit: carB; carbamoyl-phosphate synthase small subunit: carA; phosphoribosylformylglycinamidine synthase subunit PurQ / glutaminase: purQ (KAR29_03340).
- L-Proline <=> (S)-1-Pyrroline-5-carboxylate. L-Proline + NAD+ <=> (S)-1-Pyrroline-5-carboxylate + NADH + H+ (R01248, EC 1.5.1.2). Catalysed by pyrroline-5-carboxylate reductase: proC (KAR29_01840).
- L-Proline <=> (S)-1-Pyrroline-5-carboxylate. L-Proline + NADP+ <=> (S)-1-Pyrroline-5-carboxylate + NADPH + H+ (R01251, EC 1.5.1.2). Catalysed by pyrroline-5-carboxylate reductase: proC.
- ATP + Glycerol <=> ADP + sn-Glycerol 3-phosphate (R00847, EC 2.7.1.30). Catalysed by glycerol kinase: glpK (KAR29_02560).
- Links Glycerol and Glycerone. Glycerol + NAD+ <=> Glycerone + NADH + H+ (R01034, EC 1.1.1.6). Catalysed by glycerol dehydrogenase: KAR29_11025.
- ADP <=> ATP. ATP + H2O <=> ADP + Orthophosphate (R00086, EC 3.6.1.15). Catalysed by nucleoside-triphosphatase: KAR29_10315.
- CDP-diacylglycerol <=> Phosphatidylserine. CDP-diacylglycerol + L-Serine <=> CMP + Phosphatidylserine (R01800, EC 2.7.8.8). Catalysed by CDP-diacylglycerol---serine O-phosphatidyltransferase: pssA (KAR29_02130).
- Phosphatidylserine <=> Phosphatidylethanolamine. Phosphatidylserine <=> Phosphatidylethanolamine + CO2 (R02055, EC 4.1.1.65). Catalysed by phosphatidylserine decarboxylase: KAR29_02125.
- Phosphatidate <=> CDP-diacylglycerol. CTP + Phosphatidate <=> Diphosphate + CDP-diacylglycerol (R01799, EC 2.7.7.41). Catalysed by phosphatidate cytidylyltransferase: KAR29_06985.
- Phosphatidate <=> 1-Acyl-sn-glycerol 3-phosphate. Phosphatidate + CoA <=> 1-Acyl-sn-glycerol 3-phosphate + Acyl-CoA (R02241, EC 2.3.1.51). Catalysed by 1-acyl-sn-glycerol-3-phosphate acyltransferase: KAR29_03230.
- L-Ornithine <=> L-Glutamate 5-semialdehyde. L-Ornithine + 2-Oxoglutarate <=> L-Glutamate 5-semialdehyde + L-Glutamate (R00667, EC 2.6.1.13). Catalysed by ornithine--oxo-acid transaminase: rocD (KAR29_02585).
- L-Ornithine <=> Putrescine. L-Ornithine <=> Putrescine + CO2 (R00670, EC 4.1.1.17). Catalysed by ornithine decarboxylase: KAR29_05885.
- S-Adenosylmethioninamine + Putrescine <=> Spermidine. S-Adenosylmethioninamine + Putrescine <=> 5'-Methylthioadenosine + Spermidine (R01920, EC 2.5.1.16). Catalysed by spermidine synthase: speE (KAR29_06965).
- sn-Glycerol 3-phosphate <=> Glycerone phosphate. sn-Glycerol 3-phosphate + NAD+ <=> Glycerone phosphate + NADH + H+ (R00842, EC 1.1.1.94). Catalysed by glycerol-3-phosphate dehydrogenase (NAD(P)+): KAR29_02090.
- sn-Glycerol 3-phosphate <=> Glycerone phosphate. sn-Glycerol 3-phosphate + NADP+ <=> Glycerone phosphate + NADPH + H+ (R00844, EC 1.1.1.94). Catalysed by glycerol-3-phosphate dehydrogenase (NAD(P)+): KAR29_02090.
- sn-Glycerol 3-phosphate <=> Glycerone phosphate. sn-Glycerol 3-phosphate + FAD <=> Glycerone phosphate + FADH2 (R00848, EC 1.1.5.3). Catalysed by glycerol-3-phosphate dehydrogenase: KAR29_02565, KAR29_12250.
- sn-Glycerol 3-phosphate <=> 1-Acyl-sn-glycerol 3-phosphate. Acyl phosphate + sn-Glycerol 3-phosphate <=> 1-Acyl-sn-glycerol 3-phosphate + Orthophosphate (R12241, EC 2.3.1.275). Catalysed by acyl phosphate:glycerol-3-phosphate acyltransferase: plsY (KAR29_05735).
- D-Ribulose 5-phosphate <=> D-Xylulose 5-phosphate (R01529, EC 5.1.3.1). Catalysed by ribulose-phosphate 3-epimerase: rpe (KAR29_06160).
- D-Fructose 6-phosphate <=> D-Fructose 1,6-bisphosphate. ATP + D-Fructose 6-phosphate <=> ADP + D-Fructose 1,6-bisphosphate (R00756, EC 2.7.1.11). Catalysed by 6-phosphofructokinase 1: pfkA (KAR29_09535).
- D-Fructose 1,6-bisphosphate <=> Glycerone phosphate + D-Glyceraldehyde 3-phosphate (R01068, EC 4.1.2.13). Catalysed by fructose-bisphosphate aldolase, class II: KAR29_05170; fructose-bisphosphate aldolase, class I: KAR29_08415.
- D-Glyceraldehyde 3-phosphate <=> Glycerone phosphate (R01015, EC 5.3.1.1). Catalysed by triosephosphate isomerase (TIM): KAR29_06795.
- D-Glyceraldehyde 3-phosphate <=> 3-Phospho-D-glyceroyl phosphate. D-Glyceraldehyde 3-phosphate + Orthophosphate + NAD+ <=> 3-Phospho-D-glyceroyl phosphate + NADH + H+ (R01061, EC 1.2.1.12). Catalysed by glyceraldehyde 3-phosphate dehydrogenase (phosphorylating): gap (KAR29_06785).
- D-Glyceraldehyde 3-phosphate + D-Fructose 6-phosphate <=> D-Erythrose 4-phosphate + D-Xylulose 5-phosphate. D-Fructose 6-phosphate + D-Glyceraldehyde 3-phosphate <=> D-Erythrose 4-phosphate + D-Xylulose 5-phosphate (R01067, EC 2.2.1.1). Catalysed by transketolase: KAR29_04135, KAR29_05125, KAR29_05130.
- D-Glyceraldehyde 3-phosphate + Sedoheptulose 7-phosphate <=> D-Xylulose 5-phosphate + D-Ribose 5-phosphate. Sedoheptulose 7-phosphate + D-Glyceraldehyde 3-phosphate <=> D-Ribose 5-phosphate + D-Xylulose 5-phosphate (R01641, EC 2.2.1.1). Catalysed by transketolase: KAR29_04135, KAR29_05125, KAR29_05130.
- D-Ribose 5-phosphate <=> 5-Phospho-alpha-D-ribose 1-diphosphate. ATP + D-Ribose 5-phosphate <=> AMP + 5-Phospho-alpha-D-ribose 1-diphosphate (R01049, EC 2.7.6.1). Catalysed by ribose-phosphate pyrophosphokinase: KAR29_07725.
- D-Glyceraldehyde 3-phosphate + Sedoheptulose 7-phosphate <=> D-Erythrose 4-phosphate + D-Fructose 6-phosphate. Sedoheptulose 7-phosphate + D-Glyceraldehyde 3-phosphate <=> D-Erythrose 4-phosphate + D-Fructose 6-phosphate (R08575, EC 2.2.1.2). Catalysed by transaldolase: fsa (KAR29_09515).
- D-Fructose 6-phosphate <=> D-Fructose 1,6-bisphosphate. D-Fructose 1,6-bisphosphate + H2O <=> D-Fructose 6-phosphate + Orthophosphate (R00762, EC 3.1.3.11). Catalysed by fructose-1,6-bisphosphatase II: glpX (KAR29_02960).
- L-2-Aminoadipate <=> 2-Oxoadipate. L-2-Aminoadipate + 2-Oxoglutarate <=> 2-Oxoadipate + L-Glutamate (R01939, EC 2.6.1.39). Catalysed by 2-aminoadipate transaminase: KAR29_06285, KAR29_06290, KAR29_11870, KAR29_12335.
- Indole <=> L-Tryptophan. L-Serine + Indole <=> L-Tryptophan + H2O (R00674, EC 4.2.1.20). Catalysed by tryptophan synthase alpha chain: trpA; tryptophan synthase beta chain: trpB.
- S-Adenosyl-L-methionine <=> S-Adenosylmethioninamine. S-Adenosyl-L-methionine + H+ <=> S-Adenosylmethioninamine + CO2 (R00178, EC 4.1.1.50). Catalysed by S-adenosylmethionine decarboxylase: speD (KAR29_03710).
- meso-2,6-Diaminoheptanedioate <=> L-2-Amino-6-oxoheptanedioate. meso-2,6-Diaminoheptanedioate + NADP+ + H2O <=> L-2-Amino-6-oxoheptanedioate + Ammonia + NADPH + H+ (R02755, EC 1.4.1.16). Catalysed by diaminopimelate dehydrogenase: KAR29_00655.
- L-Arginine <=> L-Citrulline. L-Arginine + H2O <=> L-Citrulline + Ammonia (R00552, EC 3.5.3.6). Catalysed by arginine deiminase: KAR29_06960.
- Prephenate <=> 3-(4-Hydroxyphenyl)pyruvate. Prephenate + NAD+ <=> 3-(4-Hydroxyphenyl)pyruvate + CO2 + NADH + H+ (R01728, EC 1.3.1.12). Catalysed by prephenate dehydrogenase: KAR29_10680.
- Isocitrate <=> Oxalosuccinate. Isocitrate + NADP+ <=> Oxalosuccinate + NADPH + H+ (R01899, EC 1.1.1.42). Catalysed by isocitrate dehydrogenase: icd (KAR29_04075), icd (KAR29_12170).
- Oxalosuccinate <=> 2-Oxoglutarate. Oxalosuccinate <=> 2-Oxoglutarate + CO2 (R00268, EC 1.1.1.42). Catalysed by isocitrate dehydrogenase: icd.
- (S)-Malate <=> Fumarate. (S)-Malate <=> Fumarate + H2O (R01082, EC 4.2.1.2). Catalysed by fumarate hydratase subunit alpha: KAR29_02210; fumarate hydratase subunit beta: KAR29_02215.
- D-Glucose 1-phosphate <=> alpha-D-Glucose 6-phosphate (R00959, EC 5.4.2.2). Catalysed by phosphomannomutase / phosphoglucomutase: KAR29_11630.
- alpha-D-Glucose 6-phosphate <=> beta-D-Glucose 6-phosphate (R02739, EC 5.3.1.9). Catalysed by glucose-6-phosphate isomerase: KAR29_08350.
- alpha-D-Glucose 6-phosphate <=> beta-D-Fructose 6-phosphate (R02740, EC 5.3.1.9). Catalysed by glucose-6-phosphate isomerase: KAR29_08350.
- alpha-D-Glucose 6-phosphate <=> D-Fructose 6-phosphate (R13199, EC 5.3.1.9). Catalysed by glucose-6-phosphate isomerase: KAR29_08350.
- D-Glucose 1-phosphate <=> D-Glucose 6-phosphate (R08639, EC 5.4.2.2). Catalysed by phosphomannomutase / phosphoglucomutase: KAR29_11630.
- D-Glucose 6-phosphate <=> D-Glucose. ATP + D-Glucose <=> ADP + D-Glucose 6-phosphate (R00299, EC 2.7.1.2). Catalysed by glucokinase: KAR29_00075.
- D-Glucose 6-phosphate <=> D-Fructose 6-phosphate (R00771, EC 5.3.1.9). Catalysed by glucose-6-phosphate isomerase: KAR29_08350.
- Starch <=> D-Glucose 1-phosphate. Starch + Orthophosphate <=> Amylose + D-Glucose 1-phosphate (R02111, EC 2.4.1.1). Catalysed by glycogen phosphorylase: glgP (KAR29_09585); 4-alpha-glucanotransferase: malQ (KAR29_02375).
- L-Threonine <=> Glycine. L-Threonine <=> Glycine + Acetaldehyde (R00751, EC 4.1.2.48). Catalysed by threonine aldolase: ltaE (KAR29_02635).
- L-Threonine <=> 2-Oxobutanoate. L-Threonine <=> 2-Oxobutanoate + Ammonia (R00996, EC 4.3.1.19). Catalysed by threonine dehydratase: KAR29_00330, KAR29_13060; L-serine/L-threonine ammonia-lyase: KAR29_10765.
- Penicillin <=> Penicilloic acid. Penicillin + H2O <=> Penicilloic acid (R06363, EC 3.5.2.6). Catalysed by beta-lactamase class A: KAR29_00945, KAR29_04165.
- Aminofructose 6-phosphate <=> Iminoerythrose 4-phosphate. Aminofructose 6-phosphate + D-Ribose 5-phosphate <=> Iminoerythrose 4-phosphate + Sedoheptulose 7-phosphate (R06590, EC 2.2.1.1). Catalysed by transketolase: KAR29_04135, KAR29_05125, KAR29_05130.
- AMP <=> ADP. ATP + AMP <=> 2 ADP (R00127, EC 2.7.4.3). Catalysed by adenylate kinase: KAR29_09020.
- IMP <=> 1-(5'-Phosphoribosyl)-5-formamido-4-imidazolecarboxamide. IMP + H2O <=> 1-(5'-Phosphoribosyl)-5-formamido-4-imidazolecarboxamide (R01127, EC 3.5.4.10). Catalysed by phosphoribosylaminoimidazolecarboxamide formyltransferase / IMP cyclohydrolase: purH (KAR29_03365).
- IMP <=> Xanthosine 5'-phosphate. IMP + NAD+ + H2O <=> Xanthosine 5'-phosphate + NADH + H+ (R01130, EC 1.1.1.205). Catalysed by IMP dehydrogenase: guaB (KAR29_07265).
- Xanthosine 5'-phosphate <=> Xanthine. Xanthosine 5'-phosphate + Diphosphate <=> Xanthine + 5-Phospho-alpha-D-ribose 1-diphosphate (R02142, EC 2.4.2.22, 2.4.2.8). Catalysed by hypoxanthine phosphoribosyltransferase: hpt (KAR29_06490); xanthine phosphoribosyltransferase: gpt (KAR29_03760).
- Xanthosine 5'-phosphate <=> Xanthosine. Xanthosine 5'-phosphate + H2O <=> Xanthosine + Orthophosphate (R02719, EC 3.1.3.5). Catalysed by 5'/3'-nucleotidase: surE (KAR29_03615); 5'-nucleotidase / UDP-sugar diphosphatase: KAR29_03910.
- Xanthosine <=> Xanthine. Xanthosine + Orthophosphate <=> Xanthine + alpha-D-Ribose 1-phosphate (R02297, EC 2.4.2.1). Catalysed by purine-nucleoside phosphorylase: KAR29_07410; purine/pyrimidine-nucleoside phosphorylase: KAR29_10495.
- L-Asparagine <=> L-Aspartate. L-Asparagine + H2O <=> L-Aspartate + Ammonia (R00485, EC 3.5.1.1). Catalysed by L-asparaginase: KAR29_02425, KAR29_07940.
- N-Acetylornithine <=> L-Ornithine. N-Acetylornithine + H2O <=> Acetate + L-Ornithine (R00669, EC 3.5.1.16). Catalysed by acetylornithine deacetylase: KAR29_00820, KAR29_00865, KAR29_13795.
- Ethanol <=> Acetaldehyde. Ethanol + NAD+ <=> Acetaldehyde + NADH + H+ (R00754, EC 1.1.1.1). Catalysed by alcohol dehydrogenase: KAR29_12090.
- 5-Phosphoribosylamine <=> 5-Phospho-alpha-D-ribose 1-diphosphate. 5-Phosphoribosylamine + Diphosphate + L-Glutamate <=> L-Glutamine + 5-Phospho-alpha-D-ribose 1-diphosphate + H2O (R01072, EC 2.4.2.14). Catalysed by amidophosphoribosyltransferase: purF (KAR29_03350).
- L-Leucine <=> 4-Methyl-2-oxopentanoate. L-Leucine + 2-Oxoglutarate <=> 4-Methyl-2-oxopentanoate + L-Glutamate (R01090, EC 2.6.1.42). Catalysed by branched-chain amino acid aminotransferase: KAR29_01835, KAR29_03830.
- beta-D-Glucose <=> beta-D-Glucose 6-phosphate. ATP + beta-D-Glucose <=> ADP + beta-D-Glucose 6-phosphate (R01600, EC 2.7.1.2). Catalysed by glucokinase: KAR29_00075.
- Apo-[acyl-carrier protein] <=> Acyl-carrier protein. CoA + Apo-[acyl-carrier protein] <=> Adenosine 3',5'-bisphosphate + Acyl-carrier protein (R01625, EC 2.7.8.7). Catalysed by holo-[acyl-carrier protein] synthase: KAR29_06520.
- alpha-D-Glucose <=> alpha-D-Glucose 6-phosphate. ATP + alpha-D-Glucose <=> ADP + alpha-D-Glucose 6-phosphate (R01786, EC 2.7.1.2). Catalysed by glucokinase: KAR29_00075.
- Homoisocitrate <=> 2-Oxoadipate. Homoisocitrate + NAD+ <=> 2-Oxoadipate + CO2 + NADH + H+ (R01934, EC 1.1.1.87). Catalysed by methanogen homoisocitrate dehydrogenase: KAR29_05995.
- 5-Phosphoribosylamine <=> 5'-Phosphoribosylglycinamide. ATP + 5-Phosphoribosylamine + Glycine <=> ADP + Orthophosphate + 5'-Phosphoribosylglycinamide (R04144, EC 6.3.4.13). Catalysed by phosphoribosylamine---glycine ligase: purD (KAR29_03370).
- 5'-Phosphoribosylglycinamide <=> 5'-Phosphoribosyl-N-formylglycinamide. 10-Formyltetrahydrofolate + 5'-Phosphoribosylglycinamide <=> Tetrahydrofolate + 5'-Phosphoribosyl-N-formylglycinamide (R04325, EC 2.1.2.2). Catalysed by phosphoribosylglycinamide formyltransferase 1: KAR29_03360.
- 5'-Phosphoribosyl-N-formylglycinamide <=> 2-(Formamido)-N1-(5'-phosphoribosyl)acetamidine. ATP + 5'-Phosphoribosyl-N-formylglycinamide + L-Glutamine + H2O <=> ADP + Orthophosphate + 2-(Formamido)-N1-(5'-phosphoribosyl)acetamidine + L-Glutamate (R04463, EC 6.3.5.3). Catalysed by phosphoribosylformylglycinamidine synthase subunit PurS: purS (KAR29_03335); phosphoribosylformylglycinamidine synthase subunit PurQ / glutaminase: purQ; phosphoribosylformylglycinamidine synthase subunit PurL: purL (KAR29_03345).
- 2-(Formamido)-N1-(5'-phosphoribosyl)acetamidine <=> Aminoimidazole ribotide. ATP + 2-(Formamido)-N1-(5'-phosphoribosyl)acetamidine <=> ADP + Orthophosphate + Aminoimidazole ribotide (R04208, EC 6.3.3.1). Catalysed by phosphoribosylformylglycinamidine cyclo-ligase: KAR29_03355.
- 5-Carboxyamino-1-(5-phospho-D-ribosyl)imidazole <=> 1-(5-Phospho-D-ribosyl)-5-amino-4-imidazolecarboxylate (R07405, EC 5.4.99.18). Catalysed by 5-(carboxyamino)imidazole ribonucleotide mutase: purE (KAR29_03375).
- 1-(5-Phospho-D-ribosyl)-5-amino-4-imidazolecarboxylate <=> 1-(5'-Phosphoribosyl)-5-amino-4-(N-succinocarboxamide)-imidazole. ATP + 1-(5-Phospho-D-ribosyl)-5-amino-4-imidazolecarboxylate + L-Aspartate <=> ADP + Orthophosphate + 1-(5'-Phosphoribosyl)-5-amino-4-(N-succinocarboxamide)-imidazole (R04591, EC 6.3.2.6). Catalysed by phosphoribosylaminoimidazole-succinocarboxamide synthase: KAR29_03330.
- 1-(5'-Phosphoribosyl)-5-amino-4-(N-succinocarboxamide)-imidazole <=> 1-(5'-Phosphoribosyl)-5-amino-4-imidazolecarboxamide. 1-(5'-Phosphoribosyl)-5-amino-4-(N-succinocarboxamide)-imidazole <=> Fumarate + 1-(5'-Phosphoribosyl)-5-amino-4-imidazolecarboxamide (R04559, EC 4.3.2.2). Catalysed by adenylosuccinate lyase: KAR29_02965.
- 1-(5'-Phosphoribosyl)-5-amino-4-imidazolecarboxamide <=> 1-(5'-Phosphoribosyl)-5-formamido-4-imidazolecarboxamide. 10-Formyltetrahydrofolate + 1-(5'-Phosphoribosyl)-5-amino-4-imidazolecarboxamide <=> Tetrahydrofolate + 1-(5'-Phosphoribosyl)-5-formamido-4-imidazolecarboxamide (R04560, EC 2.1.2.3). Catalysed by phosphoribosylaminoimidazolecarboxamide formyltransferase / IMP cyclohydrolase: purH.
- Homoisocitrate <=> (Z)-But-1-ene-1,2,4-tricarboxylate. Homoisocitrate <=> (Z)-But-1-ene-1,2,4-tricarboxylate + H2O (R04371, EC 4.2.1.114). Catalysed by methanogen homoaconitase large subunit: KAR29_05985.
- UDP-glucose <=> D-Glucose 1-phosphate. UTP + D-Glucose 1-phosphate <=> Diphosphate + UDP-glucose (R00289, EC 2.7.7.9). Catalysed by UTP--glucose-1-phosphate uridylyltransferase: galU (KAR29_07760).
- UDP-glucose <=> alpha,alpha'-Trehalose 6-phosphate. UDP-glucose + alpha-D-Glucose 6-phosphate <=> UDP + alpha,alpha'-Trehalose 6-phosphate (R02737, EC 2.4.1.15). Catalysed by trehalose 6-phosphate synthase: KAR29_11850.
- alpha,alpha'-Trehalose 6-phosphate <=> alpha,alpha-Trehalose. alpha,alpha'-Trehalose 6-phosphate + H2O <=> alpha,alpha-Trehalose + Orthophosphate (R02778, EC 3.1.3.12). Catalysed by trehalose 6-phosphate phosphatase: otsB (KAR29_11845).

## Other genes on the map
- KAR29_07640: pyruvate, phosphate dikinase [K01006; EC 2.7.9.1]
- plsX (KAR29_03125): phosphate acyltransferase PlsX [K03621; EC 2.3.1.274]
- KAR29_00430: uridylate kinase [K05828; EC 2.7.2.17, 2.7.2.19]
- argC (KAR29_00425): N-acetyl-gamma-glutamyl-phosphate reductase [K05829; EC 1.2.1.103, 1.2.1.106]
- KAR29_00435: aspartate aminotransferase family protein [K05830; EC 2.6.1.118, 2.6.1.124]
- KAR29_02060: acyl-CoA--6-aminopenicillanic acid acyltransferase [K19200]
- KAR29_02065: acyl-CoA--6-aminopenicillanic acid acyltransferase [K19200]

## Modules complete in this genome
- Valine/isoleucine biosynthesis, pyruvate => valine / 2-oxobutanoate => isoleucine (M00019)
- Cysteine biosynthesis, serine => cysteine (M00021)
- Tryptophan biosynthesis, chorismate => tryptophan (M00023)
- Pantothenate biosynthesis, valine/L-aspartate => pantothenate (M00119)
- Threonine biosynthesis, aspartate => homoserine => threonine (M00018)
- Leucine biosynthesis, 2-oxoisovalerate => 2-oxoisocaproate (M00432)

## Related pathways
- Glycolysis / Gluconeogenesis; Citrate cycle (TCA cycle); Pentose phosphate pathway; Arginine biosynthesis; Purine metabolism; Alanine, aspartate and glutamate metabolism; Glycine, serine and threonine metabolism; Monobactam biosynthesis; Cysteine and methionine metabolism; Valine, leucine and isoleucine degradation; Valine, leucine and isoleucine biosynthesis; Lysine biosynthesis; Penicillin and cephalosporin biosynthesis; Histidine metabolism; Tryptophan metabolism; Phenylalanine, tyrosine and tryptophan biosynthesis; Novobiocin biosynthesis; Cyanoamino acid metabolism; Starch and sucrose metabolism; Streptomycin biosynthesis; Polyketide sugar unit biosynthesis; Acarbose and validamycin biosynthesis; Glycerophospholipid metabolism; Glyoxylate and dicarboxylate metabolism; Butanoate metabolism; Riboflavin metabolism; Pantothenate and CoA biosynthesis; Porphyrin metabolism; Terpenoid backbone biosynthesis; Biosynthesis of various plant secondary metabolites
